Propanoate metabolism in Escherichia coli P0304777 7
Subsystem of AGORA2 Escherichia coli P0304777 7, a genome-scale metabolic model of Escherichia coli P0304777 7, version 2.01. It holds 11 reactions and 16 genes.

1. Acetoacetyl Coenzyme A:Acetate Coa-Transferase, EC 6.2.1.16
   Acetoacetate + ATP + Coenzyme A -> Acetoacetyl-CoA + AMP + Diphosphate  (cytosol)
   Genes: unknown gene and (ECP03047777_RS14645 or ECP03047777_RS08700 or ECP03047777_RS08695)

2. Methylmalonyl-CoA mutase, EC 5.4.99.2
   Succinyl-CoA <-> (R)-methylmalonyl-CoA(5-)  (cytosol)
   Genes: ECP03047777_RS09090

3. 2-Oxobutanoate formate lyase, EC 2.3.1.54
   2-Oxobutanoate + Coenzyme A -> Formate + Propanoyl-CoA  (cytosol)
   Genes: (ECP03047777_RS19100 or ECP03047777_RS19540 or ECP03047777_RS03995 or ECP03047777_RS07990) or ECP03047777_RS07990

4. 2-Methylcitrate Synthase, EC 2.3.3.5
   Water + Oxaloacetate + Propanoyl-CoA -> 2-methylcitrate(3-) + Coenzyme A + proton  (cytosol)
   Genes: ECP03047777_RS22140

5. 2-methylcitrate dehydratase, EC 4.2.1.79
   2-methylcitrate(3-) -> (Z)-but-2-ene-1,2,3-tricarboxylate + Water  (cytosol)
   Genes: ECP03047777_RS22135

6. 2-methylisocitrate dehydratase, EC 4.2.1.99
   (Z)-but-2-ene-1,2,3-tricarboxylate + Water -> (2S,3R)-3-hydroxybutane-1,2,3-tricarboxylate  (cytosol)

7. methylisocitrate lyase, EC 4.1.3.30
   (2S,3R)-3-hydroxybutane-1,2,3-tricarboxylate <-> Pyruvate + Succinate  (cytosol)
   Genes: ECP03047777_RS22145

8. Phosphate acetyltransferase, EC 2.3.1.8
   hydrogenphosphate + Propanoyl-CoA -> Coenzyme A + Propanoyl phosphate  (cytosol)
   Genes: ECP03047777_RS12245

9. Propionate kinase, EC 2.7.2.1
   ADP + Propanoyl phosphate <-> ATP + Propionate  (cytosol)
   Genes: (ECP03047777_RS07985 or ECP03047777_RS12250) or ECP03047777_RS07985

10. Acetate Coenzyme A Ligase (ADP-Forming), EC 6.2.1.13
   ATP + Coenzyme A + Propionate -> ADP + hydrogenphosphate + Propanoyl-CoA  (cytosol)
   Genes: ECP03047777_RS03370 and ECP03047777_RS22130

11. Acetyl Coenzyme A Synthase (Propionate), EC 6.2.1.17
   ATP + Coenzyme A + Propionate -> AMP + Propanoyl-CoA + Diphosphate  (cytosol)
   Genes: ECP03047777_RS22130

Genes: ECP03047777_RS14645, ECP03047777_RS08700, ECP03047777_RS08695, ECP03047777_RS03370, ECP03047777_RS22130, ECP03047777_RS22135, ECP03047777_RS22145, ECP03047777_RS22140, ECP03047777_RS09090, ECP03047777_RS19100, ECP03047777_RS19540, ECP03047777_RS03995, ECP03047777_RS07990, ECP03047777_RS07985, ECP03047777_RS12250, ECP03047777_RS12245